KBase model GCF_000007805.1: One carbon pool by folate
Organism: Pseudomonas syringae pv. tomato str. DC3000
7 reactions and 5 genes.
The model file names no subsystems; reactions are grouped by the subsystem or pathway that their identifiers have in BiGG, VMH, KEGG or MetaCyc, so a group may be only a fragment of its pathway.

- NADP + 5-Methyltetrahydrofolate ⇌ NADPH + H+ + 5-10-Methylenetetrahydrofolate in the cytosol. 5-methyltetrahydrofolate:NADP+ oxidoreductase (EC 1.5.1.20), encoded by metF. KEGG R01224.
- NADP + 5-10-Methylenetetrahydrofolate ⇌ NADPH + 5-10-Methenyltetrahydrofolate in the cytosol. 5,10-methylenetetrahydrofolate:NADP+ oxidoreductase (EC 1.5.1.5), encoded by folD and folD. KEGG R01220.
- H2O + 5-10-Methenyltetrahydrofolate ⇌ H+ + 10-Formyltetrahydrofolate in the cytosol. 5,10-Methenyltetrahydrofolate 5-hydrolase(decyclizing) (EC 3.5.4.9), encoded by folD and folD. KEGG R01655.
- NAD + 5-Methyltetrahydrofolate ⇌ NADH + H+ + 5-10-Methylenetetrahydrofolate in the cytosol. 5-methyltetrahydrofolate:NAD+ oxidoreductase (EC 1.5.1.20), encoded by metF. KEGG R07168.
- ATP + 5-Formyltetrahydrofolate → ADP + Phosphate + 5-10-Methenyltetrahydrofolate in the cytosol. 5-Formyltetrahydrofolate cyclo-ligase (ADP-forming) (EC 6.3.3.2), encoded by PSPTO_RS27015. KEGG R02301.
- NADP + Tetrahydrofolate ⇌ NADPH + H+ + Dihydrofolate in the cytosol. 5,6,7,8-Tetrahydrofolate:NADP+ oxidoreductase (EC 1.5.1.3), encoded by folM or PSPTO_RS02295. KEGG R00939.
- NADP + Dihydrofolate ⇌ NADPH + H+ + Folate in the cytosol. Dihydrofolate:NADP+ oxidoreductase (EC 1.5.1.3), encoded by folM or PSPTO_RS02295. KEGG R02236.

Genes: metF, folD, PSPTO_RS27015, folM, PSPTO_RS02295